Maribacter_algarum (AuReMe/HoloInteract): glycolysis III (from glucose)
Organism: Maribacter algarum (ex Zhang et al. 2020)
9 reactions and 12 genes.

reaction | equation | compartment | EC | gene rule | PMID
2PGADEHYDRAT-RXN: phosphopyruvate hydratase | 2-phospho-D-glycerate <=> phosphoenolpyruvate + H2O | cytosol | - | FEE95_RS01330 | -
PEPDEPHOS-RXN: pyruvate kinase | H+ + phosphoenolpyruvate + ADP => pyruvate + ATP | cytosol | - | (FEE95_RS06920) or (FEE95_RS17815) | -
3PGAREARR-RXN: 2,3-bisphosphoglycerate-independent phosphoglycerate mutase | 2-phospho-D-glycerate <=> 3-phospho-D-glycerate | cytosol | - | FEE95_RS16085 | -
PHOSGLYPHOS-RXN: phosphoglycerate kinase | 3-phospho-D-glycerate + ATP <=> 3-phospho-D-glyceroyl phosphate + ADP | cytosol | - | FEE95_RS05925 | -
GAPOXNPHOSPHN-RXN: type I glyceraldehyde-3-phosphate dehydrogenase | D-glyceraldehyde 3-phosphate + phosphate + NAD+ <=> H+ + 3-phospho-D-glyceroyl phosphate + NADH | cytosol | - | (FEE95_RS17170) or (FEE95_RS18140) or (FEE95_RS15905) | -
PGLUCISOM-RXN: glucose-6-phosphate isomerase | α-D-glucose 6-phosphate <=> β-D-fructofuranose 6-phosphate | cytosol | - | FEE95_RS07385 | -
6PFRUCTPHOS-RXN: 6-phosphofructokinase | ATP + β-D-fructofuranose 6-phosphate => H+ + ADP + β-D-fructofuranose 1,6-bisphosphate | cytosol | - | FEE95_RS18145 | -
F16ALDOLASE-RXN: class II fructose-bisphosphate aldolase | β-D-fructofuranose 1,6-bisphosphate <=> D-glyceraldehyde 3-phosphate + glycerone phosphate | cytosol | - | FEE95_RS16245 | -
TRIOSEPISOMERIZATION-RXN: triose-phosphate isomerase | D-glyceraldehyde 3-phosphate <=> glycerone phosphate | cytosol | - | FEE95_RS00445 | -

Genes: FEE95_RS01330, FEE95_RS16085, FEE95_RS18145, FEE95_RS16245, FEE95_RS17170, FEE95_RS18140, FEE95_RS15905, FEE95_RS06920, FEE95_RS17815, FEE95_RS07385, FEE95_RS05925, FEE95_RS00445